Generic genome-scale metabolic model of Homo sapiens (lalith747/se23ucab012-imat-metabolic-pipeline): Thiamine metabolism
Organism: Homo sapiens
7 reactions and 6 genes.

1. Thiamin diphosphate phosphohydrolase (MAR08744), EC 3.6.1.15
   H2O + thiamin-PP → H+ + Pi + thiamin-P  (mitochondria)
   Genes: NTPCR

2. pyruvate:thiamin diphosphate acetaldehydetransferase (decarboxylating) (MAR08746), EC 1.2.4.1
   H+ + pyruvate + thiamin-PP → 2-(alpha-hydroxyethyl)thiamine-diphosphate + CO2  (mitochondria)
   Genes: (PDHA1 and PDHB) or (PDHA2 and PDHB)

3. ATP:thiamine diphosphotransferase (MAR04204), EC 2.7.6.2
   ATP + thiamin → AMP + H+ + thiamin-PP  (cytosol)
   Genes: TPK1

4. ATP:thiamine-diphosphate phosphotransferase (MAR04206), EC 2.7.6.2
   ATP + thiamin-PP → ADP + thiamin-PPP  (cytosol)
   Genes: TPK1

5. Thiamin-triphosphate phosphohydrolase (MAR04207), EC 3.6.1.28
   H2O + thiamin-PPP → H+ + Pi + thiamin-PP  (cytosol)
   Genes: THTPA

6. Thiamin diphosphate phosphohydrolase (MAR04208), EC 3.6.1.15
   H2O + thiamin-PP → H+ + Pi + thiamin-P  (cytosol)
   Genes: NTPCR

7. thiamin monophosphate phosphohydrolase (MAR08748)
   H2O + thiamin-P → Pi + thiamin  (cytosol)